Purine metabolism in Lacticaseibacillus rhamnosus
Subsystem of Lactobacillus rhamnosus strain CLS17 (Tjmoutinho/Lactobacillus), a genome-scale metabolic model of Lacticaseibacillus rhamnosus. It holds 52 reactions and 39 genes.
The model file names no subsystems; reactions are grouped by the subsystem or pathway that their identifiers have in BiGG, VMH, KEGG or MetaCyc, so a group may be only a fragment of its pathway.

1. ATP phosphohydrolase (protein-secreting), EC 3.6.1.15, 3.6.1.3, 3.6.1.5
   H2O + ATP → ADP + Phosphate + H+  (cytosol)
   Genes: 47715__SBML_DOTYSBML_DOT__peg_._1369 or 47715__SBML_DOTYSBML_DOT__peg_._1934

2. guanosine-3',5'-bis(diphosphate) 3'-diphosphohydrolase, EC 3.1.7.2
   H2O + Guanosine 3',5'-bis(diphosphate) → PPi + GDP  (cytosol)
   Genes: 47715__SBML_DOTYSBML_DOT__peg_._487

3. ATP:AMP phosphotransferase, EC 2.7.4.3
   ATP + AMP + H+ ⇌ 2 ADP  (cytosol)
   Genes: 47715__SBML_DOTYSBML_DOT__peg_._1461

4. 2'-Deoxyguanosine 5'-triphosphate:oxydized-thioredoxin 2'-oxidoreductase, EC 1.17.4.2
   GTP + trdrd → H2O + dGTP + trdox  (cytosol)
   Genes: 47715__SBML_DOTYSBML_DOT__peg_._1063

5. ATP:dGDP phosphotransferase, EC 2.7.4.6
   ATP + dGDP ⇌ ADP + dGTP  (cytosol)
   Genes: 47715__SBML_DOTYSBML_DOT__peg_._31

6. ATP:deoxyguanosine 5'-phosphotransferase, EC 2.7.1.113
   ATP + Deoxyguanosine ⇌ ADP + H+ + dGMP  (cytosol)
   Genes: (47715__SBML_DOTYSBML_DOT__peg_._841 and 47715__SBML_DOTYSBML_DOT__peg_._841) or 47715__SBML_DOTYSBML_DOT__peg_._841

7. ATP:(d)GMP phosphotransferase, EC 2.7.4.12, 2.7.4.8
   ATP + H+ + dGMP ⇌ ADP + dGDP  (cytosol)
   Genes: 47715__SBML_DOTYSBML_DOT__peg_._295 or 47715__SBML_DOTYSBML_DOT__peg_._295

8. 5-phosphoribosylamine:diphosphate phospho-alpha-D-ribosyltransferase (glutamate-amidating), EC 2.4.2.14
   H2O + L-Glutamine + PRPP → PPi + L-Glutamate + H+ + 5-Phosphoribosylamine  (cytosol)
   Genes: 47715__SBML_DOTYSBML_DOT__peg_._428 or 47715__SBML_DOTYSBML_DOT__peg_._1016

9. 5-Phospho-D-ribosylamine:glycine ligase (ADP-forming), EC 6.3.4.13
   ATP + Glycine + 5-Phosphoribosylamine → ADP + Phosphate + H+ + GAR  (cytosol)
   Genes: 47715__SBML_DOTYSBML_DOT__peg_._424

10. 10-Formyltetrahydrofolate:5'-phosphoribosylglycinamide formyltransferase, EC 2.1.2.2
   10-Formyltetrahydrofolate + GAR ⇌ H+ + Tetrahydrofolate + N-Formyl-GAR  (cytosol)
   Genes: 47715__SBML_DOTYSBML_DOT__peg_._426 or 47715__SBML_DOTYSBML_DOT__peg_._426

11. 10-Formyltetrahydrofolate:5'-phosphoribosyl-5-amino-4-imidazolecarboxamide formyltransferase, EC 2.1.2.3
   10-Formyltetrahydrofolate + AICAR ⇌ Tetrahydrofolate + FAICAR  (cytosol)
   Genes: 47715__SBML_DOTYSBML_DOT__peg_._425 and 47715__SBML_DOTYSBML_DOT__peg_._425

12. IMP 1,2-hydrolase (decyclizing), EC 2.1.2.3, 3.5.4.10
   H2O + IMP ⇌ FAICAR  (cytosol)
   Genes: 47715__SBML_DOTYSBML_DOT__peg_._425 and 47715__SBML_DOTYSBML_DOT__peg_._425

13. 5'-Phosphoribosylformylglycinamide:L-glutamine amido-ligase (ADP-forming), EC 6.3.5.3
   H2O + ATP + L-Glutamine + N-Formyl-GAR → ADP + Phosphate + L-Glutamate + H+ + 5'-Phosphoribosylformylglycinamidine  (cytosol)
   Genes: 47715__SBML_DOTYSBML_DOT__peg_._429 and 47715__SBML_DOTYSBML_DOT__peg_._430 and 47715__SBML_DOTYSBML_DOT__peg_._431

14. 2-(Formamido)-N1-(5-phosphoribosyl)acetamidine cyclo-ligase (ADP-forming), EC 6.3.3.1
   ATP + 5'-Phosphoribosylformylglycinamidine ⇌ ADP + Phosphate + H+ + AIR  (cytosol)
   Genes: 47715__SBML_DOTYSBML_DOT__peg_._427 or 47715__SBML_DOTYSBML_DOT__peg_._427

15. ATP:GDP phosphotransferase, EC 2.7.4.6
   ATP + GDP ⇌ ADP + GTP  (cytosol)
   Genes: 47715__SBML_DOTYSBML_DOT__peg_._31

16. guanosine:phosphate alpha-D-ribosyltransferase, EC 2.4.2.1, 2.4.2.15
   Phosphate + Guanosine ⇌ Guanine + Ribose 1-phosphate  (cytosol)
   Genes: 47715__SBML_DOTYSBML_DOT__peg_._1881

17. GMP:diphosphate 5-phospho-alpha-D-ribosyltransferase, EC 2.4.2.22, 2.4.2.7, 2.4.2.8
   PRPP + Guanine → PPi + H+ + GMP  (cytosol)
   Genes: 47715__SBML_DOTYSBML_DOT__peg_._2678

18. inosine-5'-phosphate:NADP+ oxidoreductase (aminating), EC 1.6.6.8, 1.7.1.7
   NADPH + 2 H+ + GMP → NADP + NH3 + IMP  (cytosol)
   Genes: 47715__SBML_DOTYSBML_DOT__peg_._796

19. IMP:L-aspartate ligase (GDP-forming), EC 6.3.4.4
   GTP + L-Aspartate + IMP → Phosphate + GDP + 2 H+ + Adenylosuccinate  (cytosol)
   Genes: 47715__SBML_DOTYSBML_DOT__peg_._1055

20. N6-(1,2-dicarboxyethyl)AMP AMP-lyase (fumarate-forming), EC 4.3.2.2
   Adenylosuccinate ⇌ AMP + Fumarate  (cytosol)
   Genes: 47715__SBML_DOTYSBML_DOT__peg_._2843 or 47715__SBML_DOTYSBML_DOT__peg_._2843

21. 1-(5'-Phosphoribosyl)-5-amino-4-(N-succinocarboxamide)-imidazole AMP-lyase, EC 4.3.2.2
   SAICAR ⇌ H+ + Fumarate + AICAR  (cytosol)
   Genes: 47715__SBML_DOTYSBML_DOT__peg_._2843 or 47715__SBML_DOTYSBML_DOT__peg_._2843

22. IMP:NAD+ oxidoreductase, EC 1.1.1.205
   H2O + NAD + IMP ⇌ NADH + H+ + XMP  (cytosol)
   Genes: 47715__SBML_DOTYSBML_DOT__peg_._1262

23. ATP:GMP phosphotransferase, EC 2.7.4.8
   ATP + H+ + GMP ⇌ ADP + GDP  (cytosol)
   Genes: 47715__SBML_DOTYSBML_DOT__peg_._295 or 47715__SBML_DOTYSBML_DOT__peg_._295

24. Deoxyguanosine:orthophosphate ribosyltransferase, EC 2.4.2.1, 2.4.2.4
   Phosphate + Deoxyguanosine ⇌ Guanine + deoxyribose-1-phosphate  (cytosol)
   Genes: 47715__SBML_DOTYSBML_DOT__peg_._1881

25. Guanine aminohydrolase, EC 3.5.4.3
   H2O + H+ + Guanine → NH3 + XAN  (cytosol)
   Genes: 47715__SBML_DOTYSBML_DOT__peg_._1976 or 47715__SBML_DOTYSBML_DOT__peg_._2263

26. XMP:pyrophosphate phosphoribosyltransferase, EC 2.4.2.22, 2.4.2.8
   PRPP + XAN → PPi + H+ + XMP  (cytosol)
   Genes: 47715__SBML_DOTYSBML_DOT__peg_._2678 or 47715__SBML_DOTYSBML_DOT__peg_._2840

27. Xanthosine:orthophosphate ribosyltransferase, EC 2.4.2.-, 2.4.2.1
   Phosphate + Xanthosine ⇌ XAN + Ribose 1-phosphate  (cytosol)
   Genes: 47715__SBML_DOTYSBML_DOT__peg_._1881

28. inosine:phosphate alpha-D-ribosyltransferase, EC 2.4.2.1, 2.4.2.15
   Phosphate + Inosine ⇌ HYXN + Ribose 1-phosphate  (cytosol)
   Genes: 47715__SBML_DOTYSBML_DOT__peg_._1881

29. IMP:diphosphate phospho-D-ribosyltransferase, EC 2.4.2.8
   PRPP + HYXN → PPi + H+ + IMP  (cytosol)
   Genes: 47715__SBML_DOTYSBML_DOT__peg_._2678

30. Deoxyinosine:orthophosphate ribosyltransferase, EC 2.4.2.1, 2.4.2.4
   Phosphate + Deoxyinosine ⇌ HYXN + deoxyribose-1-phosphate  (cytosol)
   Genes: 47715__SBML_DOTYSBML_DOT__peg_._1881

31. Deoxyadenosine:orthophosphate ribosyltransferase, EC 2.4.2.1
   Phosphate + Deoxyadenosine ⇌ Adenine + deoxyribose-1-phosphate  (cytosol)
   Genes: 47715__SBML_DOTYSBML_DOT__peg_._1881

32. AMP:diphosphate phospho-D-ribosyltransferase, EC 2.4.2.7, 2.4.2.8
   PRPP + Adenine → PPi + AMP + H+  (cytosol)
   Genes: 47715__SBML_DOTYSBML_DOT__peg_._2666

33. Adenosine:phosphate alpha-D-ribosyltransferase, EC 2.4.2.1
   Phosphate + Adenosine ⇌ Adenine + Ribose 1-phosphate  (cytosol)
   Genes: 47715__SBML_DOTYSBML_DOT__peg_._1881

34. urate-3-ribonucleoside:phosphate D-ribosyltransferase, EC 2.4.2.16
   Phosphate + Urate-3-ribonucleoside ⇌ Urate + Ribose 1-phosphate  (cytosol)
   Genes: 47715__SBML_DOTYSBML_DOT__peg_._2264

35. 1-(5-Phosphoribosyl)-5-amino-4-carboxyimidazole:L-aspartate ligase (ADP-forming), EC 6.3.2.6
   ATP + L-Aspartate + 5'-Phosphoribosyl-4-carboxy-5-aminoimidazole → ADP + Phosphate + H+ + SAICAR  (cytosol)
   Genes: 47715__SBML_DOTYSBML_DOT__peg_._432 or 47715__SBML_DOTYSBML_DOT__peg_._427

36. ATP:IDP phosphotransferase, EC 2.7.4.6
   ATP + IDP ⇌ ADP + ITP  (cytosol)
   Genes: 47715__SBML_DOTYSBML_DOT__peg_._31

37. ADPribose ribophosphohydrolase, EC 3.6.1.-, 3.6.1.13, 3.6.1.21
   H2O + ADPribose → AMP + 2 H+ + ribose-5-phosphate  (cytosol)
   Genes: 47715__SBML_DOTYSBML_DOT__peg_._581 or 47715__SBML_DOTYSBML_DOT__peg_._921

38. ATP:deoxyadenosine 5'-phosphotransferase, EC 2.7.1.76
   ATP + Deoxyadenosine ⇌ ADP + H+ + dAMP  (cytosol)
   Genes: 47715__SBML_DOTYSBML_DOT__peg_._841 and 47715__SBML_DOTYSBML_DOT__peg_._841

39. ATP:dAMP phosphotransferase, EC 2.7.4.11, 2.7.4.3
   ATP + H+ + dAMP ⇌ ADP + dADP  (cytosol)
   Genes: 47715__SBML_DOTYSBML_DOT__peg_._1461

40. ATP:dADP phosphotransferase, EC 2.7.4.6
   ATP + dADP ⇌ ADP + dATP  (cytosol)
   Genes: 47715__SBML_DOTYSBML_DOT__peg_._31

41. 2'-Deoxyadenosine 5'-diphosphate:oxidized-thioredoxin 2'-oxidoreductase, EC 1.17.4.1
   ADP + trdrd → H2O + dADP + trdox  (cytosol)
   Genes: 47715__SBML_DOTYSBML_DOT__peg_._20 and 47715__SBML_DOTYSBML_DOT__peg_._553 and 47715__SBML_DOTYSBML_DOT__peg_._554

42. ATP:GTP 3'-diphosphotransferase, EC 2.7.6.5
   ATP + GTP ⇌ AMP + 2 H+ + Guanosine 5'-triphosphate,3'-diphosphate  (cytosol)
   Genes: 47715__SBML_DOTYSBML_DOT__peg_._487 or 47715__SBML_DOTYSBML_DOT__peg_._805

43. ATP diphosphate-lyase (cyclizing; 3',5'-cyclic-AMP-forming), EC 4.6.1.1
   ATP → PPi + H+ + cAMP  (cytosol)
   Genes: 47715__SBML_DOTYSBML_DOT__peg_._806 or 47715__SBML_DOTYSBML_DOT__peg_._806

44. 2',3'-Cyclic AMP 3'-nucleotidohydrolase, EC 3.1.4.16
   H2O + 2',3'-Cyclic AMP → H+ + 3'-AMP  (cytosol)
   Genes: 47715__SBML_DOTYSBML_DOT__peg_._2547

45. 2',3'-Cyclic GMP 3'-nucleotidohydrolase, EC 3.1.4.16
   H2O + 2',3'-Cyclic GMP → H+ + Gp  (cytosol)
   Genes: 47715__SBML_DOTYSBML_DOT__peg_._2547

46. ATP:adenosine 5'-phosphotransferase, EC 2.7.1.20, 2.7.1.74
   ATP + Adenosine ⇌ ADP + AMP + H+  (cytosol)
   Genes: 47715__SBML_DOTYSBML_DOT__peg_._376

47. 2'-Deoxyguanosine 5'-diphosphate:oxidized-thioredoxin 2'-oxidoreductase, EC 1.17.4.1
   GDP + trdrd → H2O + dGDP + trdox  (cytosol)
   Genes: 47715__SBML_DOTYSBML_DOT__peg_._20 and 47715__SBML_DOTYSBML_DOT__peg_._553 and 47715__SBML_DOTYSBML_DOT__peg_._554

48. 5-Hydroxyisourate amidohydrolase, EC 3.5.2.17
   H2O + 5-Hydroxyisourate → H+ + 5-Hydroxy-2-oxo-4-ureido-2,5-dihydro-1H-imidazole-5-carboxylate  (cytosol)
   Genes: 47715__SBML_DOTYSBML_DOT__peg_._570

49. rxn04457
   5-Hydroxy-2-oxo-4-ureido-2,5-dihydro-1H-imidazole-5-carboxylate → CO2 + (R)-Allantoin  (cytosol)

50. Deoxyadenosine aminohydrolase, EC 3.5.4.4
   H2O + H+ + Deoxyadenosine → NH3 + Deoxyinosine  (cytosol)
   Genes: 47715__SBML_DOTYSBML_DOT__peg_._2263

51. Adenosine aminohydrolase, EC 3.5.4.4
   H2O + H+ + Adenosine → NH3 + Inosine  (cytosol)
   Genes: 47715__SBML_DOTYSBML_DOT__peg_._2263

52. 2'-Deoxyadenosine 5'-triphosphate:oxydized-thioredoxin 2'-oxidoreductase, EC 1.17.4.2
   ATP + trdrd → H2O + dATP + trdox  (cytosol)
   Genes: 47715__SBML_DOTYSBML_DOT__peg_._1063